A KEGG organism pathway
Organism: Agrobacterium pusense IRBG74 (Prokaryotes > Bacteria > Alphaproteobacteria > Agrobacterium)
Projected from a reference pathway through KEGG orthologs, so not all of it need apply to this organism.

Reaction sequence 1:
1. D-Glucose 1-phosphate => dTDP-glucose. dTTP + D-Glucose 1-phosphate <=> Diphosphate + dTDP-glucose (R02328, EC 2.7.7.24). Catalysed by glucose-1-phosphate thymidylyltransferase: rfbA (BN877_II1692).
2. dTDP-glucose => dTDP-4-oxo-6-deoxy-D-glucose. dTDP-glucose <=> dTDP-4-oxo-6-deoxy-D-glucose + H2O (R06513, EC 4.2.1.46). Catalysed by dTDP-glucose 4,6-dehydratase: rfbB (BN877_II1694).
3. dTDP-4-oxo-6-deoxy-D-glucose <=> dTDP-4-dehydro-beta-L-rhamnose (R06514, EC 5.1.3.13). Catalysed by dTDP-4-dehydrorhamnose 3,5-epimerase: rfbC (BN877_II1695).
4. dTDP-4-dehydro-beta-L-rhamnose => dTDP-L-rhamnose. dTDP-L-rhamnose + NADP+ <=> dTDP-4-dehydro-beta-L-rhamnose + NADPH + H+ (R02777, EC 1.1.1.133). Catalysed by dTDP-4-dehydrorhamnose reductase: rfbD (BN877_II1693).

Further reactions:
  dTDP-6-deoxy-beta-L-talose <=> dTDP-L-rhamnose (R10279, EC 5.1.3.25). Catalysed by dTDP-L-rhamnose 4-epimerase: BN877_II1876.

Compounds on the reference map, across all species:
D-Glucose 1-phosphate; dTDP-4-dehydro-beta-L-rhamnose; dTDP-glucose; dTDP-6-deoxy-beta-L-talose; dTDP-L-rhamnose; dTDP-4-amino-4,6-dideoxy-D-glucose; dTDP-D-glucuronate; dTDP-3,4-dioxo-2,6-dideoxy-D-glucose; dTDP-D-fucose; dTDP-4-dimethylamino-4,6-dideoxy-5-C-methyl-D-allose; dTDP-4-oxo-5-C-methyl-L-rhamnose; dTDP-4-amino-4,6-dideoxy-5-C-methyl-D-allose; dTDP-4-oxo-6-deoxy-D-glucose; dTDP-3-oxo-6-deoxy-D-glucose; dTDP-3-oxo-4,6-dideoxy-D-glucose; dTDP-3-amino-3,4,6-trideoxy-D-glucose; dTDP-D-desosamine; dTDP-6-deoxy-D-allose; dTDP-3-methyl-4-oxo-2,6-dideoxy-L-allose; dTDP-L-mycarose; Maltol; dTDP-L-megosamine; dTDP-L-olivose; dTDP-L-oleandrose; dTDP-4-oxo-2,6-dideoxy-D-glucose; dTDP-3-amino-3,6-dideoxy-D-glucose; dTDP-4-oxo-6-deoxy-D-allose; dTDP-4-oxo-2,6-dideoxy-L-mannose; dTDP-4-oxo-2,6-dideoxy-D-allose; dTDP-D-mycaminose; dTDP-3-amino-2,3,6-trideoxy-4-keto-D-glucose; dTDP-5-dimethyl-L-lyxose; dTDP-3-oxo-2,6-dideoxy-D-glucose; dTDP-2,6-dideoxy-D-kanosamine; dTDP-D-angolosamine; dTDP-4-oxo-2,3,6-trideoxy-D-glucose; dTDP-4-amino-2,3,4,6-tetradeoxy-D-glucose; dTDP-D-forosamine; dTDP-3-methyl-4-oxo-2,6-dideoxy-D-glucose; dTDP-3-amino-3,6-dideoxy-alpha-D-galactopyranose; dTDP-3-dimethylamino-3,6-dideoxy-alpha-D-galactopyranose; dTDP-3-dehydro-6-deoxy-alpha-D-galactopyranose; dTDP-3-acetamido-3,6-dideoxy-alpha-D-galactopyranose; dTDP-alpha-D-fucofuranose; dTDP-3-O-methyl-4-oxo-2,6-dideoxy-L-mannose; dTDP-3-N,N-dimethylamino-2,3,6-trideoxy-4-keto-D-glucose; dTDP-3-N,N-dimethylamino-4-oxo-2,3,6-trideoxy-L-allose; dTDP-4-hydroxyamino-4,6-dideoxy-alpha-D-glucose; dTDP-4-deoxy-4-thio-alpha-D-digitoxose; dTDP-3-O-methyl-beta-L-rhamnose; dTDP-4-oxo-alpha-D-xylose; dTDP-4-oxo-2-deoxy-alpha-D-pentos-2-ene; dTDP-4-oxo-2-deoxy-beta-L-xylose; dTDP-4-amino-2,4-dideoxy-beta-L-xylose; dTDP-4-methylamino-2,4-dideoxy-beta-L-xylose; dTDP-4-ethylamino-3-O-methyl-2,4-dideoxy-L-threo-pentopyranose; dTDP-3-methyl-4-oxo-alpha-D-ribopyranose; dTDP-madurosamine

This pathway is Polyketide sugar unit biosynthesis - Agrobacterium pusense IRBG74.
KEGG pathway rir00523
Class: Metabolism > Metabolism of terpenoids and polyketides

Modules complete in this genome:
  dTDP-L-Rha biosynthesis, Glc-1P => dTDP-L-Rha (M00793)

Related pathways:
  Novobiocin biosynthesis; Amino sugar and nucleotide sugar metabolism; Streptomycin biosynthesis
